One subsystem of model_Saccha_Acetone_iML1515 (anicetdji/metabolic-modelling), a genome-scale metabolic model of Escherichia coli str. K-12 substr. MG1655: 277 reactions and 10 genes (part 2 of 2).
The model file names no subsystems; reactions are grouped by the subsystem or pathway that their identifiers have in BiGG, VMH, KEGG or MetaCyc, so a group may be only a fragment of its pathway.

- Glycerol 2-phosphate [extracellular space] <=> Glycerol 2-phosphate [periplasm]. Glycerol-2-phosphate transport via diffusion (extracellular to periplasm), encoded by phoE [b0241] or ompF [b0929] or ompN [b1377] or ompC [b2215].
- Glycerol 3-phosphate [extracellular space] <=> Glycerol 3-phosphate [periplasm]. Glycerol-3-phosphate transport via diffusion (extracellular to periplasm), encoded by phoE [b0241] or ompF [b0929] or ompN [b1377] or ompC [b2215].
- (R)-Glycerate [extracellular space] <=> (R)-Glycerate [periplasm]. D-glycerate transport via diffusion (extracellular to periplasm), encoded by phoE [b0241] or ompF [b0929] or ompN [b1377] or ompC [b2215].
- Glycolate [extracellular space] <=> Glycolate [periplasm]. Glycolate transport via diffusion (extracellular to periplasm), encoded by phoE [b0241] or ompF [b0929] or ompN [b1377] or ompC [b2215].
- Glycerol [extracellular space] <=> Glycerol [periplasm]. Glycerol transport via diffusion (extracellular to periplasm), encoded by phoE [b0241] or ompF [b0929] or ompN [b1377] or ompC [b2215].
- Glycine [extracellular space] <=> Glycine [periplasm]. Glycine transport via diffusion (extracellular to periplasm), encoded by phoE [b0241] or ompF [b0929] or ompN [b1377] or ompC [b2215].
- GMP [extracellular space] <=> GMP [periplasm]. GMP transport via diffusion (extracellular to periplasm), encoded by ompC [b2215] or phoE [b0241] or ompF [b0929] or ompN [b1377].
- Guanosine [extracellular space] <=> Guanosine [periplasm]. Guanosine transport via diffusion (extracellular to periplasm), encoded by phoE [b0241] or ompF [b0929] or ompN [b1377] or ompC [b2215].
- Oxidized glutathione [extracellular space] <=> Oxidized glutathione [periplasm]. Glutathione (ox) transport via diffusion (extracellular to periplasm), encoded by phoE [b0241] or ompF [b0929] or ompN [b1377] or ompC [b2215].
- Reduced glutathione [extracellular space] <=> Reduced glutathione [periplasm]. Glutathione transport via diffusion (extracellular to periplasm), encoded by phoE [b0241] or ompF [b0929] or ompN [b1377] or ompC [b2215].
- GTP [extracellular space] <=> GTP [periplasm]. GTP transport via diffusion (extracellular to periplasm), encoded by ompN [b1377] or ompC [b2215] or phoE [b0241] or ompF [b0929].
- Hydrogen peroxide [extracellular space] <=> Hydrogen peroxide [periplasm]. Hydrogen peroxide transport via diffusion (external), encoded by phoE [b0241] or ompF [b0929] or ompN [b1377] or ompC [b2215].
- H2O [extracellular space] <=> H2O [periplasm]. H2O transport via diffusion (extracellular to periplasm), encoded by ompL [b3875] or spontaneous or ompG [b1319] or ompA [b0957] or ompC [b2215] or phoE [b0241] or ompN [b1377] or ompF [b0929].
- Hydrogen sulfide [extracellular space] <=> Hydrogen sulfide [periplasm]. H2s transport via diffusion (extracellular to periplasm), encoded by ompN [b1377] or ompC [b2215] or phoE [b0241] or ompF [b0929].
- Hydrogen [extracellular space] <=> Hydrogen [periplasm]. Hydrogen transport via diffusion (extracellular to periplasm), encoded by phoE [b0241] or ompF [b0929] or ompN [b1377] or ompC [b2215].
- 3-hydroxycinnamic acid [extracellular space] <=> 3-hydroxycinnamic acid [periplasm]. 3-hydroxycinnamic acid transport via diffusion (extracellular to periplasm), encoded by phoE [b0241] or ompF [b0929] or ompN [b1377] or ompC [b2215].
- Mercury charged 2 [extracellular space] <=> Mercury charged 2 [periplasm]. Mercury (Hg+2) transport via diffusion (extracellular to periplasm), encoded by phoE [b0241] or ompF [b0929] or ompN [b1377] or ompC [b2215].
- L-Histidine [extracellular space] <=> L-Histidine [periplasm]. L-histidine transport via diffusion (extracellular to periplasm), encoded by phoE [b0241] or ompF [b0929] or ompN [b1377] or ompC [b2215].
- L-Homoserine [extracellular space] <=> L-Homoserine [periplasm]. L-homoserine transport via diffusion (extracellular to periplasm), encoded by phoE [b0241] or ompF [b0929] or ompN [b1377] or ompC [b2215].
- 3-(3-hydroxy-phenyl)propionate [extracellular space] <=> 3-(3-hydroxy-phenyl)propionate [periplasm]. 3-(3-hydroxyphenyl)propionate transport via diffusion (extracellular to periplasm), encoded by ompF [b0929] or ompN [b1377] or ompC [b2215] or phoE [b0241].
- Hexanoate (n-C6:0) [extracellular space] <=> Hexanoate (n-C6:0) [periplasm]. Hexanoate transport via diffusion (extracellular to periplasm), encoded by phoE [b0241] or ompF [b0929] or ompN [b1377] or ompC [b2215].
- Hypoxanthine [extracellular space] <=> Hypoxanthine [periplasm]. Hypoxanthine transport via diffusion (extracellular to periplasm), encoded by ompC [b2215] or phoE [b0241] or ompF [b0929] or ompN [b1377].
- H+ [extracellular space] <=> H+ [periplasm]. Proton transport via diffusion (extracellular to periplasm), encoded by phoE [b0241] or ompF [b0929] or ompN [b1377] or ompC [b2215].
- L-Idonate [extracellular space] <=> L-Idonate [periplasm]. L-idonate transport via diffusion (extracellular to periplasm), encoded by phoE [b0241] or ompF [b0929] or ompN [b1377] or ompC [b2215].
- L-Isoleucine [extracellular space] <=> L-Isoleucine [periplasm]. L-isoleucine transport via diffusion (extracellular to periplasm), encoded by phoE [b0241] or ompF [b0929] or ompN [b1377] or ompC [b2215].
- IMP [extracellular space] <=> IMP [periplasm]. IMP transport via diffusion (extracellular to periplasm), encoded by phoE [b0241] or ompF [b0929] or ompN [b1377] or ompC [b2215].
- Indole [extracellular space] <=> Indole [periplasm]. Indole transport via diffusion (extracellular to periplasm), encoded by phoE [b0241] or ompF [b0929] or ompN [b1377] or ompC [b2215].
- Myo-Inositol [extracellular space] <=> Myo-Inositol [periplasm]. Inositol transport via diffusion (extracellular to periplasm), encoded by phoE [b0241] or ompF [b0929] or ompN [b1377] or ompC [b2215].
- Isethionic acid [extracellular space] <=> Isethionic acid [periplasm]. Isethionate transport via diffusion (extracellular to periplasm), encoded by phoE [b0241] or ompF [b0929] or ompN [b1377] or ompC [b2215].
- Potassium [extracellular space] <=> Potassium [periplasm]. Potassium transport via diffusion (extracellular to periplasm), encoded by phoE [b0241] or ompF [b0929] or ompN [b1377] or ompC [b2215].
- L-alanine-D-glutamate [extracellular space] <=> L-alanine-D-glutamate [periplasm]. L-alanyl-D-glutamate transport via diffusion (extracellular to periplasm), encoded by ompC [b2215] or ompN [b1377] or phoE [b0241] or ompF [b0929].
- L-alanine-L-glutamate [extracellular space] <=> L-alanine-L-glutamate [periplasm]. L-alanyl-L-glutamate transport via diffusion (extracellular to periplasm), encoded by ompN [b1377] or phoE [b0241] or ompF [b0929] or ompC [b2215].
- Lactose [extracellular space] <=> Lactose [periplasm]. Lactose transport via diffusion (extracellular to periplasm), encoded by phoE [b0241] or ompF [b0929] or ompN [b1377] or ompC [b2215].
- L-Leucine [extracellular space] <=> L-Leucine [periplasm]. L-leucine transport via diffusion (extracellular to periplasm), encoded by phoE [b0241] or ompF [b0929] or ompN [b1377] or ompC [b2215].
- Lipoate [extracellular space] <=> Lipoate [periplasm]. Lipoate transport via diffusion (extracellular to periplasm), encoded by ompN [b1377] or ompC [b2215] or ompF [b0929] or phoE [b0241].
- L-Lysine [extracellular space] <=> L-Lysine [periplasm]. L-lysine transport via diffusion (extracellular to periplasm), encoded by phoE [b0241] or ompF [b0929] or ompN [b1377] or ompC [b2215].
- L-Lyxose [extracellular space] <=> L-Lyxose [periplasm]. L-Lyxose transport via diffusion (extracellular to periplasm), encoded by phoE [b0241] or ompF [b0929] or ompN [b1377] or ompC [b2215].
- L-Lactate [extracellular space] <=> L-Lactate [periplasm]. L-lactate transport via diffusion (extracellular to periplasm), encoded by ompF [b0929] or ompN [b1377] or ompC [b2215] or phoE [b0241].
- D-Malate [extracellular space] <=> D-Malate [periplasm]. D-Malate transport via diffusion (extracellular to periplasm), encoded by ompN [b1377] or ompC [b2215] or phoE [b0241] or ompF [b0929].
- L-Malate [extracellular space] <=> L-Malate [periplasm]. Malate transport via diffusion (extracellular to periplasm), encoded by phoE [b0241] or ompF [b0929] or ompN [b1377] or ompC [b2215].
- D-Mannose 6-phosphate [extracellular space] <=> D-Mannose 6-phosphate [periplasm]. Mannose 6-phosphate transport via diffusion (extracellular to periplasm), encoded by ompC [b2215] or phoE [b0241] or ompF [b0929] or ompN [b1377].
- 2(alpha-D-Mannosyl)-D-glycerate [extracellular space] <=> 2(alpha-D-Mannosyl)-D-glycerate [periplasm]. 2-O-alpha-mannosyl-D-glycerate transport via diffusion (extracellular to periplasm), encoded by phoE [b0241] or ompF [b0929] or ompN [b1377] or ompC [b2215].
- D-Mannose [extracellular space] <=> D-Mannose [periplasm]. D-mannose transport via diffusion (extracellular to periplasm), encoded by phoE [b0241] or ompF [b0929] or ompN [b1377] or ompC [b2215].
- Melibiose [extracellular space] <=> Melibiose [periplasm]. Melibiose transport via diffusion (extracellular to periplasm), encoded by phoE [b0241] or ompF [b0929] or ompN [b1377] or ompC [b2215].
- Methanol [extracellular space] <=> Methanol [periplasm]. Methanol transport via diffusion (extracellular to periplasm), encoded by ompF [b0929] or ompN [b1377] or ompC [b2215] or phoE [b0241].
- D-Methionine [extracellular space] <=> D-Methionine [periplasm]. D-methionine transport via diffusion (extracellular to periplasm), encoded by phoE [b0241] or ompF [b0929] or ompN [b1377] or ompC [b2215].
- L-Methionine Sulfoxide [extracellular space] <=> L-Methionine Sulfoxide [periplasm]. L-methionine S-oxide diffusion (extracellular), encoded by phoE [b0241] or ompF [b0929] or ompN [b1377] or ompC [b2215].
- L-methionine-R-sulfoxide [extracellular space] <=> L-methionine-R-sulfoxide [periplasm]. L-methionine R-oxide diffusion (extracellular), encoded by phoE [b0241] or ompF [b0929] or ompN [b1377] or ompC [b2215].
- L-Methionine [extracellular space] <=> L-Methionine [periplasm]. L-methionine transport via diffusion (extracellular to periplasm), encoded by phoE [b0241] or ompF [b0929] or ompN [b1377] or ompC [b2215].
- Magnesium [extracellular space] <=> Magnesium [periplasm]. Magnesium (Mg+2) transport via diffusion (extracellular to periplasm), encoded by phoE [b0241] or ompF [b0929] or ompN [b1377] or ompC [b2215].
- Minocycline [extracellular space] <=> Minocycline [periplasm]. Minocycline transport via diffusion (extracellular to periplasm), encoded by ompN [b1377] or phoE [b0241] or ompF [b0929] or ompC [b2215].
- S-Methyl-L-methionine [extracellular space] <=> S-Methyl-L-methionine [periplasm]. S-methyl-L-methionine transport via diffusion (extracellular to periplasm), encoded by phoE [b0241] or ompF [b0929] or ompN [b1377] or ompC [b2215].
- D-Mannitol [extracellular space] <=> D-Mannitol [periplasm]. Mannitol transport via diffusion (extracellular to periplasm), encoded by ompN [b1377] or ompC [b2215] or phoE [b0241] or ompF [b0929].
- Manganese [extracellular space] <=> Manganese [periplasm]. Manganese (Mn+2) transport via diffusion (extracellular to periplasm), encoded by phoE [b0241] or ompF [b0929] or ompN [b1377] or ompC [b2215].
- Molybdate [extracellular space] <=> Molybdate [periplasm]. Molybdate transport via diffusion (extracellular to periplasm), encoded by phoE [b0241] or ompF [b0929] or ompN [b1377] or ompC [b2215].
- Methanesulfonate [extracellular space] <=> Methanesulfonate [periplasm]. Methanesulfonate transport via diffusion (extracellular to periplasm), encoded by phoE [b0241] or ompF [b0929] or ompN [b1377] or ompC [b2215].
- Nitrous oxide [extracellular space] <=> Nitrous oxide [periplasm]. Nitrious oxide transport via diffusion (extracellular to periplasm), encoded by phoE [b0241] or ompF [b0929] or ompN [b1377] or ompC [b2215].
- Nicotinate [extracellular space] <=> Nicotinate [periplasm]. Nicotinic acid transport via diffusion (extracellular to periplasm), encoded by phoE [b0241] or ompF [b0929] or ompN [b1377] or ompC [b2215].
- Sodium [extracellular space] <=> Sodium [periplasm]. Sodium transport via diffusion (extracellular to periplasm), encoded by phoE [b0241] or ompF [b0929] or ompN [b1377] or ompC [b2215].
- Ammonium [extracellular space] <=> Ammonium [periplasm]. Ammonia transport via diffusion (extracellular to periplasm), encoded by ompN [b1377] or ompC [b2215] or phoE [b0241] or ompF [b0929].
- Nickel [extracellular space] <=> Nickel [periplasm]. Nickel transport via diffusion (extracellular to periplasm), encoded by phoE [b0241] or ompF [b0929] or ompN [b1377] or ompC [b2215].
- NMN [extracellular space] <=> NMN [periplasm]. NMN transport via diffusion (extracellular to periplasm), encoded by phoE [b0241] or ompF [b0929] or ompN [b1377] or ompC [b2215].
- Nitrite [extracellular space] <=> Nitrite [periplasm]. Nitrite transport via diffusion (extracellular to periplasm), encoded by phoE [b0241] or ompF [b0929] or ompN [b1377] or ompC [b2215].
- Nitrate [extracellular space] <=> Nitrate [periplasm]. Nitrate transport via diffusion (extracellular to periplasm), encoded by ompN [b1377] or phoE [b0241] or ompF [b0929] or ompC [b2215].
- Nitric oxide [extracellular space] <=> Nitric oxide [periplasm]. Nitric oxide transport via diffusion (extracellular to periplasm), encoded by phoE [b0241] or ompF [b0929] or ompN [b1377] or ompC [b2215].
- Superoxide anion [extracellular space] <=> Superoxide anion [periplasm]. Superoxide anion transport via diffusion (extracellular to periplasm), encoded by ompN [b1377] or ompC [b2215] or phoE [b0241] or ompF [b0929].
- O2 [extracellular space] <=> O2 [periplasm]. Oxygen transport via diffusion (extracellular to periplasm), encoded by phoE [b0241] or ompF [b0929] or ompN [b1377] or ompC [b2215].
- Octanoate (n-C8:0) [extracellular space] <=> Octanoate (n-C8:0) [periplasm]. Octanoate transport via diffusion (extracellular to periplasm), encoded by phoE [b0241] or ompF [b0929] or ompN [b1377] or ompC [b2215].
- Ornithine [extracellular space] <=> Ornithine [periplasm]. Ornithine transport via diffusion (extracellular to periplasm), encoded by phoE [b0241] or ompF [b0929] or ompN [b1377] or ompC [b2215].
- Orotate [extracellular space] <=> Orotate [periplasm]. Orotate transport via diffusion (extracellular to periplasm), encoded by ompN [b1377] or ompF [b0929] or ompC [b2215] or phoE [b0241].
- Phenylacetaldehyde [extracellular space] <=> Phenylacetaldehyde [periplasm]. Phenethylacetaldehyde transport via diffusion (extracellular to periplasm), encoded by phoE [b0241] or ompF [b0929] or ompN [b1377] or ompC [b2215].
- Phenethylamine [extracellular space] <=> Phenethylamine [periplasm]. Phenethylamine transport via diffusion (extracellular to periplasm), encoded by phoE [b0241] or ompF [b0929] or ompN [b1377] or ompC [b2215].
- L-Phenylalanine [extracellular space] <=> L-Phenylalanine [periplasm]. L-phenylalanine transport via diffusion (extracellular to periplasm), encoded by phoE [b0241] or ompF [b0929] or ompN [b1377] or ompC [b2215].
- Phosphate [extracellular space] <=> Phosphate [periplasm]. Phosphate transport via diffusion (extracellular to periplasm), encoded by phoE [b0241] or ompF [b0929] or ompN [b1377] or ompC [b2215].
- (R)-Pantothenate [extracellular space] <=> (R)-Pantothenate [periplasm]. Pantothenate transport via diffusion (extracellular to periplasm), encoded by phoE [b0241] or ompF [b0929] or ompN [b1377] or ompC [b2215].
- Propanal [extracellular space] <=> Propanal [periplasm]. Propanal transport via diffusion (extracellular to periplasm), encoded by phoE [b0241] or ompF [b0929] or ompN [b1377] or ompC [b2215].
- Propionate (n-C3:0) [extracellular space] <=> Propionate (n-C3:0) [periplasm]. Propionate transport via diffusion, encoded by phoE [b0241] or ompN [b1377] or ompF [b0929] or ompC [b2215].
- Phenylpropanoate [extracellular space] <=> Phenylpropanoate [periplasm]. 3-phenylpropionate transport via diffusion (extracellular to periplasm), encoded by phoE [b0241] or ompF [b0929] or ompN [b1377] or ompC [b2215].
- Phosphonate [extracellular space] <=> Phosphonate [periplasm]. Phosphonate transport via diffusion (extracellular to periplasm), encoded by phoE [b0241] or ompF [b0929] or ompN [b1377] or ompC [b2215].
- L-Prolinylglycine [extracellular space] <=> L-Prolinylglycine [periplasm]. L-Prolinylglycine transport via diffusion (extracellular to periplasm), encoded by phoE [b0241] or ompF [b0929] or ompN [b1377] or ompC [b2215].
- L-Proline [extracellular space] <=> L-Proline [periplasm]. L-proline transport via diffusion (extracellular to periplasm), encoded by ompN [b1377] or ompC [b2215] or phoE [b0241] or ompF [b0929].
- Psicoselysine [extracellular space] <=> Psicoselysine [periplasm]. Psicoselysine transporter via diffusion (extracellular), encoded by ompF [b0929] or ompC [b2215] or ompN [b1377] or phoE [b0241].
- O-Phospho-L-serine [extracellular space] <=> O-Phospho-L-serine [periplasm]. Phospho-L-serine transport via diffusion (extracellular to periplasm), encoded by phoE [b0241] or ompF [b0929] or ompN [b1377] or ompC [b2215].
- Pseudouridine [extracellular space] <=> Pseudouridine [periplasm]. Pseudouridine transport via diffusion (extracellular to periplasm), encoded by ompF [b0929] or ompN [b1377] or ompC [b2215] or phoE [b0241].
- Putrescine [extracellular space] <=> Putrescine [periplasm]. Putrescine transport via diffusion (extracellular to periplasm), encoded by phoE [b0241] or ompF [b0929] or ompN [b1377] or ompC [b2215].
- Pyridoxamine [extracellular space] <=> Pyridoxamine [periplasm]. Pyridoxamine transport via diffusion (extracellular), encoded by ompC [b2215] or ompF [b0929] or ompN [b1377] or phoE [b0241].
- Pyridoxine [extracellular space] <=> Pyridoxine [periplasm]. Pyridoxine transport via diffusion (extracellular), encoded by ompC [b2215] or ompF [b0929] or ompN [b1377] or phoE [b0241].
- Pyridoxal [extracellular space] <=> Pyridoxal [periplasm]. Pyridoxal transport via diffusion (extracellular), encoded by ompC [b2215] or ompF [b0929] or ompN [b1377] or phoE [b0241].
- Pyruvate [extracellular space] <=> Pyruvate [periplasm]. Pyruvate transport via diffusion (extracellular to periplasm), encoded by phoE [b0241] or ompF [b0929] or ompN [b1377] or ompC [b2215].
- Quinate [extracellular space] <=> Quinate [periplasm]. Quinate transport via diffusion (extracellular to periplasm), encoded by ompC [b2215] or ompN [b1377] or phoE [b0241] or ompF [b0929].
- Alpha-D-Ribose 5-phosphate [extracellular space] <=> Alpha-D-Ribose 5-phosphate [periplasm]. Ribose 5-phosphate transport via diffusion (extracellular to periplasm), encoded by phoE [b0241] or ompF [b0929] or ompN [b1377] or ompC [b2215].
- D-Ribose [extracellular space] <=> D-Ribose [periplasm]. Ribose transport via diffusion (extracellular to periplasm), encoded by phoE [b0241] or ompF [b0929] or ompN [b1377] or ompC [b2215].
- L-Rhamnose [extracellular space] <=> L-Rhamnose [periplasm]. L-rhamnose transport via diffusion (extracellular to periplasm), encoded by phoE [b0241] or ompC [b2215] or ompF [b0929] or ompN [b1377].
- D-Sorbitol [extracellular space] <=> D-Sorbitol [periplasm]. D-sorbitol transport via diffusion (extracellular to periplasm), encoded by phoE [b0241] or ompF [b0929] or ompN [b1377] or ompC [b2215].
- Selenate [extracellular space] <=> Selenate [periplasm]. Selenate transport via diffusion (extracellular to periplasm), encoded by ompN [b1377] or ompF [b0929] or ompC [b2215] or phoE [b0241].
- L-Serine [extracellular space] <=> L-Serine [periplasm]. L-serine transport via diffusion (extracellular to periplasm), encoded by phoE [b0241] or ompF [b0929] or ompN [b1377] or ompC [b2215].
- Shikimate [extracellular space] <=> Shikimate [periplasm]. Shikimate transport via diffusion (extracellular to periplasm), encoded by phoE [b0241] or ompF [b0929] or ompN [b1377] or ompC [b2215].
- Selenite [extracellular space] <=> Selenite [periplasm]. Selenite transport via diffusion (extracellular to periplasm), encoded by ompN [b1377] or ompF [b0929] or ompC [b2215] or phoE [b0241].
- Sulfur dioxide [extracellular space] <=> Sulfur dioxide [periplasm]. SO2 transport via diffusion (extracellular to periplasm), encoded by phoE [b0241] or ompF [b0929] or ompN [b1377] or ompC [b2215].
- Sulfite [extracellular space] <=> Sulfite [periplasm]. Sulfite transport via diffusion (extracellular to periplasm), encoded by phoE [b0241] or ompF [b0929] or ompN [b1377] or ompC [b2215].
- Sulfate [extracellular space] <=> Sulfate [periplasm]. Sulfate transport via diffusion (extracellular to periplasm), encoded by phoE [b0241] or ompF [b0929] or ompN [b1377] or ompC [b2215].
- Spermidine [extracellular space] <=> Spermidine [periplasm]. Spermidine transport via diffusion (extracellular to periplasm), encoded by ompC [b2215] or phoE [b0241] or ompF [b0929] or ompN [b1377].
- Succinate [extracellular space] <=> Succinate [periplasm]. Succinate transport via diffusion (extracellular to periplasm), encoded by phoE [b0241] or ompF [b0929] or ompN [b1377] or ompC [b2215].
- Sucrose [extracellular space] <=> Sucrose [periplasm]. Sucrose transport transport via diffusion (extracellular to periplasm), encoded by phoE [b0241] or ompF [b0929] or ompN [b1377] or ompC [b2215].
- H+ [periplasm] + Sucrose [periplasm] => H+ [cytosol] + Sucrose [cytosol]. Sucrose Transport via permease, encoded by cscB.
- Sulfoacetate [extracellular space] <=> Sulfoacetate [periplasm]. Sulfoaceate transport via diffusion (extracellular to periplasm), encoded by ompN [b1377] or ompC [b2215] or phoE [b0241] or ompF [b0929].
- D-tartrate [extracellular space] <=> D-tartrate [periplasm]. D-tartrate transport via diffusion (extracellular to periplasm), encoded by ompN [b1377] or ompC [b2215] or phoE [b0241] or ompF [b0929].
- L-tartrate [extracellular space] <=> L-tartrate [periplasm]. Tartrate transport via diffusion (extracellular to periplasm), encoded by phoE [b0241] or ompF [b0929] or ompN [b1377] or ompC [b2215].
- Taurine [extracellular space] <=> Taurine [periplasm]. Taurine transport via diffusion (extracellular to periplasm), encoded by phoE [b0241] or ompF [b0929] or ompN [b1377] or ompC [b2215].
- Thiocyanate [extracellular space] <=> Thiocyanate [periplasm]. Thiocyanate transport via diffusion (extracellular to periplasm), encoded by phoE [b0241] or ompF [b0929] or ompN [b1377] or ompC [b2215].
- Thymidine [extracellular space] <=> Thymidine [periplasm]. Thymidine transport via diffusion (extracellular to periplasm), encoded by phoE [b0241] or ompF [b0929] or ompN [b1377] or ompC [b2215].
- Thiamin [extracellular space] <=> Thiamin [periplasm]. Thiamine transport via diffusion (extracellular to periplasm), encoded by phoE [b0241] or ompF [b0929] or ompN [b1377] or ompC [b2215].
- L-Threonine O-3-phosphate [extracellular space] <=> L-Threonine O-3-phosphate [periplasm]. Phospho-L-threonine transport via diffusion (extracellular to periplasm), encoded by phoE [b0241] or ompF [b0929] or ompN [b1377] or ompC [b2215].
- L-Threonine [extracellular space] <=> L-Threonine [periplasm]. L-threonine transport via diffusion (extracellular to periplasm), encoded by phoE [b0241] or ompF [b0929] or ompN [b1377] or ompC [b2215].
- Thymine [extracellular space] <=> Thymine [periplasm]. Thymine transport via diffusion (extracellular to periplasm), encoded by phoE [b0241] or ompN [b1377] or ompC [b2215] or ompF [b0929].
- Trimethylamine N-oxide [extracellular space] <=> Trimethylamine N-oxide [periplasm]. Trimethylamine N-oxide transport via diffusion (extracellular to periplasm), encoded by phoE [b0241] or ompF [b0929] or ompN [b1377] or ompC [b2215].
- Trimethylamine [extracellular space] <=> Trimethylamine [periplasm]. Trimethylamine transport via diffusion (extracellular to periplasm), encoded by phoE [b0241] or ompF [b0929] or ompN [b1377] or ompC [b2215].
- Trehalose [extracellular space] <=> Trehalose [periplasm]. Trehalose transport via diffusion (extracellular to periplasm), encoded by phoE [b0241] or ompF [b0929] or ompN [b1377] or ompC [b2215].
- L-Tryptophan [extracellular space] <=> L-Tryptophan [periplasm]. L-tryptophan transport via diffusion (extracellular to periplasm), encoded by phoE [b0241] or ompF [b0929] or ompN [b1377] or ompC [b2215].
- Thiosulfate [extracellular space] <=> Thiosulfate [periplasm]. Thiosulfate transport via diffusion (extracellular to periplasm), encoded by phoE [b0241] or ompF [b0929] or ompN [b1377] or ompC [b2215].
- Tetracycline [extracellular space] <=> Tetracycline [periplasm]. Tetracycline transport via diffusion (extracellular to periplasm), encoded by ompF [b0929] or phoE [b0241] or ompN [b1377] or ompC [b2215].
- Tungstate [extracellular space] <=> Tungstate [periplasm]. Tungstate transport via diffusion (extracellular to periplasm), encoded by ompF [b0929] or ompC [b2215] or ompN [b1377] or phoE [b0241].
- Tyramine [extracellular space] <=> Tyramine [periplasm]. Tyramine transport via diffusion (extracellular to periplasm), encoded by phoE [b0241] or ompF [b0929] or ompN [b1377] or ompC [b2215].
- Phosphotyrosine [extracellular space] <=> Phosphotyrosine [periplasm]. Phopho-L-tyrosine transport via diffusion (extracellular to periplasm), encoded by phoE [b0241] or ompF [b0929] or ompN [b1377] or ompC [b2215].
- L-Tyrosine [extracellular space] <=> L-Tyrosine [periplasm]. L-tyrosine transport via diffusion (extracellular to periplasm), encoded by phoE [b0241] or ompF [b0929] or ompN [b1377] or ompC [b2215].
- UDP-N-acetyl-D-glucosamine [extracellular space] <=> UDP-N-acetyl-D-glucosamine [periplasm]. UDP-N-acetyl-D-glucosamine transport via diffusion (extracellular to periplasm), encoded by phoE [b0241] or ompF [b0929] or ompN [b1377] or ompC [b2215].
- UDP-N-acetyl-D-galactosamine [extracellular space] <=> UDP-N-acetyl-D-galactosamine [periplasm]. UDP-N-acetyl-D-galactosamine transport via diffusion (extracellular to periplasm), encoded by phoE [b0241] or ompF [b0929] or ompN [b1377] or ompC [b2215].
- UDPgalactose [extracellular space] <=> UDPgalactose [periplasm]. UDPgalactose transport via diffusion (extracellular to periplasm), encoded by ompF [b0929] or ompN [b1377] or ompC [b2215] or phoE [b0241].
- UDP-D-glucuronate [extracellular space] <=> UDP-D-glucuronate [periplasm]. UDP-D-glucuronate transport via diffusion (extracellular to periplasm), encoded by phoE [b0241] or ompF [b0929] or ompN [b1377] or ompC [b2215].
- UDPglucose [extracellular space] <=> UDPglucose [periplasm]. UDPglucose transport via diffusion (extracellular to periplasm), encoded by phoE [b0241] or ompF [b0929] or ompN [b1377] or ompC [b2215].
- UMP [extracellular space] <=> UMP [periplasm]. UMP transport via diffusion (extracellular to periplasm), encoded by ompF [b0929] or ompN [b1377] or ompC [b2215] or phoE [b0241].
- Urate [extracellular space] <=> Urate [periplasm]. Uric acid transport, encoded by ompC [b2215] or phoE [b0241] or ompF [b0929] or ompN [b1377].
- Uracil [extracellular space] <=> Uracil [periplasm]. Uracil transport via diffusion (extracellular to periplasm), encoded by phoE [b0241] or ompF [b0929] or ompN [b1377] or ompC [b2215].
- Urea [extracellular space] <=> Urea [periplasm]. Urea transport via diffusion (extracellular to periplasm), encoded by phoE [b0241] or ompF [b0929] or ompN [b1377] or ompC [b2215].
- L-Valine [extracellular space] <=> L-Valine [periplasm]. L-valine transport via diffusion (extracellular to periplasm), encoded by phoE [b0241] or ompF [b0929] or ompN [b1377] or ompC [b2215].
- Xanthine [extracellular space] <=> Xanthine [periplasm]. Xanthine transport via diffusion (extracellular to periplasm), encoded by phoE [b0241] or ompF [b0929] or ompN [b1377] or ompC [b2215].
- Xanthosine 5'-phosphate [extracellular space] <=> Xanthosine 5'-phosphate [periplasm]. XMP transport via diffusion (extracellular to periplasm), encoded by phoE [b0241] or ompF [b0929] or ompN [b1377] or ompC [b2215].
- Xanthosine [extracellular space] <=> Xanthosine [periplasm]. Xanthosine transport via diffusion (extracellular to periplasm), encoded by phoE [b0241] or ompF [b0929] or ompN [b1377] or ompC [b2215].
- L-Xylulose [extracellular space] <=> L-Xylulose [periplasm]. L-xylulose transport via diffusion (extracellular to periplasm), encoded by phoE [b0241] or ompF [b0929] or ompN [b1377] or ompC [b2215].
- D-Xylose [extracellular space] <=> D-Xylose [periplasm]. D-xylose transport via diffusion (extracellular to periplasm), encoded by phoE [b0241] or ompF [b0929] or ompN [b1377] or ompC [b2215].
- Zinc [extracellular space] <=> Zinc [periplasm]. Zinc (Zn+2) transport via diffusion (extracellular to periplasm), encoded by phoE [b0241] or ompF [b0929] or ompN [b1377] or ompC [b2215].

Subsystem: Transport, Outer Membrane Porin